Purine metabolism (De novo) in an organism or community that the file does not name
Subsystem of SRR9206458.asm1 (Gibbons-Lab/2021_microbiome_course_data), a genome-scale metabolic model of an organism or community that the file does not name. It holds 3 reactions and 4 genes.
The model file names no subsystems; reactions are grouped by the subsystem or pathway that their identifiers have in BiGG, VMH, KEGG or MetaCyc, so a group may be only a fragment of its pathway.

reaction | equation | compartment | EC | gene rule | PMID
PPRGL: Phosphoribosylamine---glycine ligase | ATP + Glycine + 5-Phospho-beta-D-ribosylamine ⇌ ADP + N1-(5-Phospho-D-ribosyl)glycinamide + H+ + Phosphate | cytosol | 6.3.4.13 | k141_15_14 | -
PRFGCL: Phosphoribosylformylglycinamidine cyclo-ligase | ATP + 2-(Formamido)-N1-(5-phospho-D-ribosyl)acetamidine → ADP + 5-amino-1-(5-phospho-D-ribosyl)imidazole + Phosphate + H+ | cytosol | 6.3.3.1 | k141_15_17 | -
AIRC1: Phosphoribosylaminoimidazole carboxylase  ATP dependent | 5-amino-1-(5-phospho-D-ribosyl)imidazole + ATP + CO2 + H2O → 5-amino-1-(5-phospho-D-ribosyl)imidazole-4-carboxylate + ADP + 2 H+ + Phosphate | cytosol | - | k141_15_21 and k141_15_22 | -

Genes: k141_15_21, k141_15_22, k141_15_14, k141_15_17